guanosine ribonucleotides de novo biosynthesis in an organism or community that the file does not name
Subsystem of Core_model_1_0_0_alpha (Subasree514/Flux_Simulations), a genome-scale metabolic model of an organism or community that the file does not name. It holds 7 reactions.

reaction | equation | compartment | EC | gene rule | PMID
GDPKIN-RXN:NIL | ATP + GDP <=> GTP + ADP | cytoplasm | 2.7.4.6 | - | -
GDPKIN-RXN:NIL | ATP + GDP <=> ADP + GTP | mitochondrion | 2.7.4.6 | - | -
GDPKIN-RXN:NIL | GDP + ATP <=> GTP + ADP | plastid | 2.7.4.6 | - | -
GUANYL-KIN-RXN:Guanylate kinase | GMP + ATP => GDP + ADP | plastid | 2.7.4.8 | - | -
IMP-DEHYDROG-RXN:NIL | NAD + H2O + IMP => H+ + NADH + XANTHOSINE-5-PHOSPHATE | cytoplasm | 1.1.1.205 | - | -
GMP-SYN-GLUT-RXN:GMP synthetase (glutamine-hydrolysing) | L-Glutamine + ATP + XANTHOSINE-5-PHOSPHATE + H2O => 2 H+ + L-Glutamate + PPi + GMP + AMP | cytoplasm | 6.3.5.2 | - | -
GUANYL-KIN-RXN:Guanylate kinase | ATP + GMP => ADP + GDP | cytoplasm | 2.7.4.8 | - | -